One subsystem of C_symbiosum (DriesClose/Validation-PaRMMoSaHN), a genome-scale metabolic model of an organism or community that the file does not name: 11 reactions and 1 gene.

reaction | equation | compartment | EC | gene rule | PMID
2-Chloro-2,5-dihydro-5-oxofuran-2-acetate lyase (decyclizing) | 2-Chloro-5-oxo-2,5-dihydrofuran-2-acetate ⇌ H+ + 3-Chloro-cis,cis-muconate | cytosol | 5.5.1.7 | NOEMGP_17180 | -
rxn06910 | 3-Chloro-cis,cis-muconate ⇌ Cl- + 4-Carboxymethylenebut-2-en-4-olide | cytosol | 5.5.1.7 | NOEMGP_17180 | -
rxn03693 | Cl- + trans-2-Chlorodienelactone ⇌ 2,5-Dichloro-cis,cis-muconate | cytosol | 5.5.1.7 | NOEMGP_17180 | -
2-chloro-2,5-dihydro-5-oxofuran-2-acetate lyase | 2,3,5-Trichloro-cis,cis-muconate ⇌ Cl- + 2,5-Dichloro-carboxymethylenebut-2-en-4-olide | cytosol | 5.5.1.7 | NOEMGP_17180 | -
2-chloro-2,5-dihydro-5-oxofuran-2-acetate lyase (decyclizing) | 2-Chloro-cis,cis-muconate ⇌ Cl- + trans-4-Carboxymethylenebut-2-en-4-olide | cytosol | 5.5.1.7 | NOEMGP_17180 | -
2,3,5-trichlorodienelactone lyase (decyclizing) | Tetrachloro-cis,cis-muconate ⇌ Cl- + 2,3,5-Trichlorodienelactone | cytosol | 5.5.1.7 | NOEMGP_17180 | -
chloromuconate cycloisomerase | 3,5-Dichloro-2-methylmuconolactone ⇌ H+ + Cl- + 3-Chloro-2-methyldienelactone | cytosol | 5.5.1.7 | NOEMGP_17180 | -
chloromuconate cycloisomerase | 3,5-Dichloro-2-methylmuconate ⇌ Cl- + 2-Chloro-5-methyl-cis-dienelactone | cytosol | 5.5.1.7 | NOEMGP_17180 | -
4-Methylmuconolactone lyase (decyclizing) | 4-Methylmuconolactone ⇌ H+ + 3-Methyl-cis,cis-muconate | cytosol | 5.5.1.7 | NOEMGP_17180 | -
5-fluoromuconolactone lyase (decyclizing) | H+ + 2-Fluoro-cis,cis-muconate → 5-Fluoromuconolactone | cytosol | 5.5.1.7 | NOEMGP_17180 | -
chloromuconate chloromuconate | H+ + 3,5-Dichloro-2-methylmuconate ⇌ 3,5-Dichloro-2-methylmuconolactone | cytosol | 5.5.1.7 | NOEMGP_17180 | -

Subsystem: 3-chlorocatechol degradation II (ortho)